AGORA2 Streptococcus agalactiae FSL S3 023: Purine synthesis
Organism: Streptococcus agalactiae FSL S3 023
11 reactions and 11 genes.

1. adenylsuccinate lyase (ADSL1r), EC 4.3.2.2
   N6-(1,2-Dicarboxyethyl)-AMP <=> AMP + Fumarate  (cytosol)
   Genes: (SAG0036_RS120280 or WP_000572887.1) or (SAG0036_RS120280 or WP_000572887.1)

2. adenylosuccinate lyase (ADSL2r), EC 4.3.2.2
   (S)-2-[5-Amino-1-(5-phospho-D-ribosyl)imidazole-4-carboxamido]succinate <=> 5-Amino-1-(5-Phospho-D-ribosyl)imidazole-4-carboxamide + Fumarate  (cytosol)
   Genes: (SAG0036_RS120280 or WP_000572887.1) or (SAG0036_RS120280 or WP_000572887.1)

3. Phosphoribosylaminoimidazolecarboxamide Formyltransferase (AICART), EC 2.1.2.3
   10-Formyltetrahydrofolate + 5-Amino-1-(5-Phospho-D-ribosyl)imidazole-4-carboxamide <=> 5-Formamido-1-(5-phospho-D-ribosyl)imidazole-4-carboxamide + 5,6,7,8-Tetrahydrofolate  (cytosol)
   Genes: 1154794.3.56_12.peg

4. IMP Cyclohydrolase (IMPC), EC 2.1.2.3, 3.5.4.10
   H2O + IMP <=> 5-Formamido-1-(5-phospho-D-ribosyl)imidazole-4-carboxamide  (cytosol)
   Genes: 1154794.3.56_12.peg

5. Glutamine Phosphoribosyldiphosphate Amidotransferase (GLUPRT), EC 2.4.2.14
   L-glutamine + H2O + 5-Phospho-alpha-D-ribose 1-diphosphate => L-glutamate + Diphosphate + 5-Phospho-beta-D-ribosylamine  (cytosol)
   Genes: 1154794.3.60.peg

6. phosphoribosylglycinamide synthetase (PRAGS), EC 6.3.4.13
   ATP + Glycine + 5-Phospho-beta-D-ribosylamine => ADP + N1-(5-Phospho-D-ribosyl)glycinamide + H+ + phosphate  (cytosol)
   Genes: 1154794.3.43.peg

7. phosphoribosylglycinamide formyltransferase, irreversible (GARFTi), EC 2.1.2.2
   10-Formyltetrahydrofolate + N1-(5-Phospho-D-ribosyl)glycinamide => N2-Formyl-N1-(5-phospho-D-ribosyl)glycinamide + H+ + 5,6,7,8-Tetrahydrofolate  (cytosol)
   Genes: 1154794.3.58_3.peg

8. Phosphoribosylformylglycinamidine Synthase (PRFGS), EC 6.3.5.3
   ATP + N2-Formyl-N1-(5-phospho-D-ribosyl)glycinamide + L-glutamine + H2O => ADP + 2-(Formamido)-N1-(5-phospho-D-ribosyl)acetamidine + L-glutamate + H+ + phosphate  (cytosol)
   Genes: 1154794.3.61_5_6.peg or 1154794.3.61_5_6.peg

9. phosphoribosylaminoimidazole synthase (PRAIS), EC 6.3.3.1
   ATP + 2-(Formamido)-N1-(5-phospho-D-ribosyl)acetamidine => ADP + 5-amino-1-(5-phospho-D-ribosyl)imidazole + 2 H+ + phosphate  (cytosol)
   Genes: 1154794.3.59_8.peg

10. Phosphoribosylaminoimidazole carboxylase (AIRC4), EC 4.1.1.21
   5-amino-1-(5-phospho-D-ribosyl)imidazole + ATP + Bicarbonate => 5-amino-1-(5-phospho-D-ribosyl)imidazole-4-carboxylate + ADP + H+ + phosphate  (cytosol)
   Genes: 1154794.3.41_9.peg or 1154794.3.42_22.peg

11. phosphoribosylaminoimidazolesuccinocarboxamide synthase (PRASCSi), EC 6.3.2.6
   5-amino-1-(5-phospho-D-ribosyl)imidazole-4-carboxylate + L-aspartate + ATP => (S)-2-[5-Amino-1-(5-phospho-D-ribosyl)imidazole-4-carboxamido]succinate + ADP + H+ + phosphate  (cytosol)
   Genes: 1154794.3.62_10.peg